One subsystem of Arnold2014_WT_cold_Loopless_Rmax (HAHerrmann/FluxSamplingCol0Fum2), a genome-scale metabolic model of Arabidopsis thaliana: 19 reactions and 24 genes.

1. Mal dehydrogenase, EC 1.1.1.82
   NADPH + Oxaloacetate => Malate + NADP+  (cytosol)
   Genes: AT5G58330

2. Mal dehydrogenase, EC 1.1.1.40
   Malate + NADP+ + H+, proton => CO2, carbon dioxide + NADPH + Pyruvate  (cytosol)
   Genes: 4*(NADP-ME1 [AT2G19900] or NADP-ME2 [AT5G11670] or NADP-ME3 [AT5G25880]) Closed in the default model.

3. Mal dehydrogenase, EC 1.1.1.82
   H+, proton + Oxaloacetate + NADPH => Malate + NADP+  (mitochondrion)
   Genes: AT5G58330 Closed in the default model.

4. iCit dehydrogenase, EC 1.1.1.42
   NADP+ + Isocitrate => CO2, carbon dioxide + alpha-Ketoglutarate, 2-Oxoglutarate + NADPH  (mitochondrion)
   Genes: AT5G14590 Closed in the default model.

5. Pyr phosphate dikinase, EC 2.7.9.1
   ATP + Pyruvate + Orthophosphate <=> Phosphoenolpyruvate + Diphosphate, Pyrophosphate + Adenosine 5-phosphate + 2 H+, proton  (chloroplast)
   Genes: PPDK [AT4G15530]

6. Mal dehydrogenase, EC 1.1.1.82
   Oxaloacetate + H+, proton + NADPH => NADP+ + Malate  (chloroplast)
   Genes: AT5G58330 Closed in the default model.

7. Mal dehydrogenase, EC 1.1.1.40
   NADP+ + Malate => Pyruvate + CO2, carbon dioxide + NADPH  (chloroplast)
   Genes: 4*(NADP-ME2 [AT5G11670] or NADP-ME3 [AT5G25880] or NADP-ME4 [AT1G79750]) Closed in the default model.

8. Mal dehydrogenase, EC 1.1.1.37
   NAD+ + Malate => H+, proton + Oxaloacetate + NADH  (chloroplast)
   Genes: mMDH1 [AT1G53240] or MDH [AT3G47520] or PMDH1 [AT2G22780] or c-NAD-MDH1 [AT1G04410] or PMDH2 [AT5G09660] Closed in the default model.

9. Cit synthase, EC 2.3.3.1
   H2O, water + Acetyl-Coenzyme A + Oxaloacetate => Citrate + CoA + H+, proton  (chloroplast)
   Genes: ATCS [AT2G44350] Closed in the default model.

10. Aconitase dehydration, EC 4.2.1.3
   Citrate => H2O, water + cis-Aconitate  (chloroplast)
   Genes: ACO3 [AT2G05710] or ACO2 [AT4G26970] Closed in the default model.

11. Aconitase hydration, EC 4.2.1.3
   cis-Aconitate + H2O, water => Isocitrate  (chloroplast)
   Genes: ACO3 [AT2G05710] or ACO2 [AT4G26970] Closed in the default model.

12. iCit dehydrogenase, EC 1.1.1.42
   NADP+ + Isocitrate => NADPH + CO2, carbon dioxide + alpha-Ketoglutarate, 2-Oxoglutarate  (chloroplast)
   Genes: cICDH [AT1G65930] or AT5G14590 or ICDH [AT1G54340] Closed in the default model.

13. Cit synthase, EC 2.3.3.1
   Oxaloacetate + Acetyl-Coenzyme A + H2O, water => CoA + Citrate + H+, proton  (cytosol)
   Genes: CSY2 [AT3G58750] or CSY3 [AT2G42790] Closed in the default model.

14. Aconitase dehydration, EC 4.2.1.3
   Citrate => cis-Aconitate + H2O, water  (cytosol)
   Genes: ACO1 [AT4G35830] or ACO3 [AT2G05710] or ACO2 [AT4G26970]

15. Aconitase hydration, EC 4.2.1.3
   cis-Aconitate + H2O, water => Isocitrate  (cytosol)
   Genes: ACO1 [AT4G35830] or ACO3 [AT2G05710] or ACO2 [AT4G26970]

16. iCit dehydrogenase, EC 1.1.1.41
   Isocitrate + NAD+ + H+, proton => CO2, carbon dioxide + alpha-Ketoglutarate, 2-Oxoglutarate + NADH  (cytosol)
   Genes: IDH-IV [AT1G32480] Closed in the default model.

17. iCit dehydrogenase, EC 1.1.1.42
   Isocitrate + NADP+ + H+, proton => CO2, carbon dioxide + NADPH + alpha-Ketoglutarate, 2-Oxoglutarate  (cytosol)
   Genes: cICDH [AT1G65930]

18. iCit lyase, EC 4.1.3.1
   Isocitrate => Glyoxylate + Succinate  (cytosol)
   Genes: ICL [AT3G21720]

19. Mal synthase, EC 2.3.3.9
   Glyoxylate + H2O, water + Acetyl-Coenzyme A => CoA + Malate + H+, proton  (cytosol)
   Genes: MLS [AT5G03860]

Subsystem: pyruvate metabolism